ModelinRefCondition_lipidAds_c (bgoli/cbmpy-dev): Threonine and Lysine Metabolism
Organism: an organism or community that the file does not name
10 reactions.
The model file names no subsystems; reactions are grouped by the subsystem or pathway that their identifiers have in BiGG, VMH, KEGG or MetaCyc, so a group may be only a fragment of its pathway.

- ATP + L-Homoserine => ADP + H+ + O-Phospho-L-homoserine in the cytosol. homoserine kinase (EC 2.7.1.39), no gene assigned.
- H2O + O-Phospho-L-homoserine => Phosphate + L-Threonine in the cytosol. threonine synthase (EC 4.2.3.1), no gene assigned.
- H2O + N-Succinyl-LL-2,6-diaminoheptanedioate => LL-2,6-Diaminoheptanedioate + Succinate in the cytosol. succinyl-diaminopimelate desuccinylase (EC 3.5.1.18), no gene assigned.
- LL-2,6-Diaminoheptanedioate <=> meso-2,6-Diaminoheptanedioate in the cytosol. diaminopimelate epimerase (EC 5.1.1.7), no gene assigned.
- H+ + meso-2,6-Diaminoheptanedioate => CO2 + L-Lysine in the cytosol. diaminopimelate decarboxylase (EC 4.1.1.20), no gene assigned.
- H+ + L-Lysine => CO2 + 1,5-Diaminopentane in the cytosol. lysine decarboxylase (EC 4.1.1.18), no gene assigned.
- 2-Oxoglutarate + N-Succinyl-LL-2,6-diaminoheptanedioate <=> L-Glutamate + N-Succinyl-2-L-amino-6-oxoheptanedioate in the cytosol. succinyldiaminopimelate transaminase (EC 2.6.1.17), no gene assigned.
- Pyruvate + L-Aspartate 4-semialdehyde => H+ + 2 H2O + 2,3-Dihydrodipicolinate in the cytosol. dihydrodipicolinate synthase, no gene assigned.
- H+ + NADPH + 2,3-Dihydrodipicolinate => NADP+ + 2,3,4,5-Tetrahydrodipicolinate in the cytosol. dihydrodipicolinate reductase (NADPH) (EC 1.3.1.26), no gene assigned.
- H2O + 2,3,4,5-Tetrahydrodipicolinate + Succinyl-CoA => CoA + N-Succinyl-2-L-amino-6-oxoheptanedioate in the cytosol. tetrahydrodipicolinate succinylase (EC 2.3.1.117), no gene assigned.